Synthesis and degradation of ketone bodies in Clostridium acetobutylicum (strain EA 2018)
Subsystem of Path2Models BMID000000142529, a genome-scale metabolic model of Clostridium acetobutylicum (strain EA 2018). It holds 2 reactions and 3 genes.
The model assigns no subsystems; reactions are grouped by the KEGG pathway of their KEGG reaction, so a group may be only a fragment of its pathway. Arrows are two-way because the pipeline did not curate directions.

1. Acetyl-CoA:acetyl-CoA C-acetyltransferase, EC 2.3.1.16, 2.3.1.9
   CoA + acetoacetyl-CoA(4-) <-> 2 acetyl-CoA(4-)  (intracellular)
   Genes: CEA_G2880 or CEA_P0077

2. Acetoacetate carboxy-lyase (acetone-forming), EC 4.1.1.4
   H(+) + acetoacetate <-> CO(2) + acetone  (intracellular)
   Genes: CEA_P0163